SRR9206047.asm1 (Gibbons-Lab/2021_microbiome_course_data): Redox Metabolism
Organism: an organism or community that the file does not name
7 reactions and 7 genes.
The model file names no subsystems; reactions are grouped by the subsystem or pathway that their identifiers have in BiGG, VMH, KEGG or MetaCyc, so a group may be only a fragment of its pathway.

- Formaldehyde + H2O + NAD+ → Formate + 2 H+ + NADH in the cytosol. Aldehyde dehydrogenase  formaldehyde  NAD (EC 1.2.1.46), encoded by k141_126_116 or k141_146_4. Rhea 16425, 16426; KEGG R00604; MetaNetX MNXR95732.
- 2 H+ [cytosol] + Menaquinol 8 [cytosol] + 0.5 O2 [cytosol] → H2O [cytosol] + 2 H+ [extracellular space] + Menaquinone 8 [cytosol]. CYTBD2, encoded by k141_66_63. MetaNetX MNXR97032.
- 2 Mycothiol (reduced) + NADP+ ⇌ H+ + Mycothiol (oxidized - dimer) + NADPH in the cytosol. MYCTR, encoded by k141_50_31. MetaNetX MNXR101792.
- Oxidized glutathione + 2 Mycothiol (reduced) → 2 Reduced glutathione + Mycothiol (oxidized - dimer) in the cytosol. MYCTR2, encoded by k141_50_31. MetaNetX MNXR101793.
- Ethanolamine + Reduced FMN + O2 → Acetaldehyde + FMN C17H19N4O9P + Nitrite + 6 H+ in the cytosol. Nitronate Monooxygenase, encoded by k141_143_16 or k141_50_44.
- Carboxymycobactin T (R=8 carbon, final carbon is carboxyl group) [cytosol] + Iron (Fe3+) [extracellular space] → Iron(III) chelated carboxymycobactin T (R=8 carbon, final carbon is carboxyl group) [cytosol]. CMCBTFL, encoded by k141_16_23. MetaNetX MNXR96798.
- Iron(III) chelated carboxymycobactin T (R=8 carbon, final carbon is carboxyl group) → Carboxymycobactin T (R=8 carbon, final carbon is carboxyl group) + Iron (Fe3+) + H+ in the cytosol. CMCBTFU, encoded by k141_16_23. MetaNetX MNXR96799.

Genes: k141_126_116, k141_146_4, k141_16_23, k141_66_63, k141_50_31, k141_143_16, k141_50_44